Transport [ce, erm] in Saccharomyces cerevisiae S288C
Subsystem of The Consensus Genome-Scale Metabolic Model of Yeast (hongzhonglu/digital_cell_course), a genome-scale metabolic model of Saccharomyces cerevisiae S288C. It holds 45 reactions and 1 gene.

1. 1-phosphatidyl-1D-myo-inositol (1-16:0, 2-16:1) transport, ER membrane-cell envelope
   1-phosphatidyl-1D-myo-inositol (1-16:0, 2-16:1) [endoplasmic reticulum membrane] ⇌ 1-phosphatidyl-1D-myo-inositol (1-16:0, 2-16:1) [cell envelope]

2. 1-phosphatidyl-1D-myo-inositol (1-16:1, 2-16:1) transport, ER membrane-cell envelope
   1-phosphatidyl-1D-myo-inositol (1-16:1, 2-16:1) [endoplasmic reticulum membrane] ⇌ 1-phosphatidyl-1D-myo-inositol (1-16:1, 2-16:1) [cell envelope]

3. 1-phosphatidyl-1D-myo-inositol (1-18:0, 2-16:1) transport, ER membrane-cell envelope
   1-phosphatidyl-1D-myo-inositol (1-18:0, 2-16:1) [endoplasmic reticulum membrane] ⇌ 1-phosphatidyl-1D-myo-inositol (1-18:0, 2-16:1) [cell envelope]

4. 1-phosphatidyl-1D-myo-inositol (1-18:1, 2-16:1) transport, ER membrane-cell envelope
   1-phosphatidyl-1D-myo-inositol (1-18:1, 2-16:1) [endoplasmic reticulum membrane] ⇌ 1-phosphatidyl-1D-myo-inositol (1-18:1, 2-16:1) [cell envelope]

5. 1-phosphatidyl-1D-myo-inositol (1-16:0, 2-18:1) transport, ER membrane-cell envelope
   1-phosphatidyl-1D-myo-inositol (1-16:0, 2-18:1) [endoplasmic reticulum membrane] ⇌ 1-phosphatidyl-1D-myo-inositol (1-16:0, 2-18:1) [cell envelope]

6. 1-phosphatidyl-1D-myo-inositol (1-16:1, 2-18:1) transport, ER membrane-cell envelope
   1-phosphatidyl-1D-myo-inositol (1-16:1, 2-18:1) [endoplasmic reticulum membrane] ⇌ 1-phosphatidyl-1D-myo-inositol (1-16:1, 2-18:1) [cell envelope]

7. 1-phosphatidyl-1D-myo-inositol (1-18:0, 2-18:1) transport, ER membrane-cell envelope
   1-phosphatidyl-1D-myo-inositol (1-18:0, 2-18:1) [endoplasmic reticulum membrane] ⇌ 1-phosphatidyl-1D-myo-inositol (1-18:0, 2-18:1) [cell envelope]

8. 1-phosphatidyl-1D-myo-inositol (1-18:1, 2-18:1) transport, ER membrane-cell envelope
   1-phosphatidyl-1D-myo-inositol (1-18:1, 2-18:1) [endoplasmic reticulum membrane] ⇌ 1-phosphatidyl-1D-myo-inositol (1-18:1, 2-18:1) [cell envelope]

9. phosphatidylcholine (1-16:0, 2-16:1) transport, ER membrane-cell envelope
   phosphatidylcholine (1-16:0, 2-16:1) [endoplasmic reticulum membrane] ⇌ phosphatidylcholine (1-16:0, 2-16:1) [cell envelope]

10. phosphatidylcholine (1-16:1, 2-16:1) transport, ER membrane-cell envelope
   phosphatidylcholine (1-16:1, 2-16:1) [endoplasmic reticulum membrane] ⇌ phosphatidylcholine (1-16:1, 2-16:1) [cell envelope]

11. phosphatidylcholine (1-18:0, 2-16:1) transport, ER membrane-cell envelope
   phosphatidylcholine (1-18:0, 2-16:1) [endoplasmic reticulum membrane] ⇌ phosphatidylcholine (1-18:0, 2-16:1) [cell envelope]

12. phosphatidylcholine (1-18:1, 2-16:1) transport, ER membrane-cell envelope
   phosphatidylcholine (1-18:1, 2-16:1) [endoplasmic reticulum membrane] ⇌ phosphatidylcholine (1-18:1, 2-16:1) [cell envelope]

13. phosphatidylcholine (1-16:0, 2-18:1) transport, ER membrane-cell envelope
   phosphatidylcholine (1-16:0, 2-18:1) [endoplasmic reticulum membrane] ⇌ phosphatidylcholine (1-16:0, 2-18:1) [cell envelope]

14. phosphatidylcholine (1-16:1, 2-18:1) transport, ER membrane-cell envelope
   phosphatidylcholine (1-16:1, 2-18:1) [endoplasmic reticulum membrane] ⇌ phosphatidylcholine (1-16:1, 2-18:1) [cell envelope]

15. phosphatidylcholine (1-18:0, 2-18:1) transport, ER membrane-cell envelope
   phosphatidylcholine (1-18:0, 2-18:1) [endoplasmic reticulum membrane] ⇌ phosphatidylcholine (1-18:0, 2-18:1) [cell envelope]

16. phosphatidylcholine (1-18:1, 2-18:1) transport, ER membrane-cell envelope
   phosphatidylcholine (1-18:1, 2-18:1) [endoplasmic reticulum membrane] ⇌ phosphatidylcholine (1-18:1, 2-18:1) [cell envelope]

17. phosphatidyl-L-serine (1-18:0, 2-18:1) transport, ER membrane-cell envelope
   phosphatidyl-L-serine (1-18:0, 2-18:1) [endoplasmic reticulum membrane] ⇌ phosphatidyl-L-serine (1-18:0, 2-18:1) [cell envelope]
   Genes: NEO1

18. lignoceric acid transport, cell envelope-ER membrane
   lignoceric acid [cell envelope] ⇌ lignoceric acid [endoplasmic reticulum membrane]

19. cerotic acid transport, cell envelope-ER membrane
   cerotic acid [cell envelope] ⇌ cerotic acid [endoplasmic reticulum membrane]

20. phosphatidate (1-16:0, 2-16:1) transport, cell envelope-ER membrane
   phosphatidate (1-16:0, 2-16:1) [cell envelope] ⇌ phosphatidate (1-16:0, 2-16:1) [endoplasmic reticulum membrane]

21. phosphatidate (1-16:1, 2-16:1) transport, cell envelope-ER membrane
   phosphatidate (1-16:1, 2-16:1) [cell envelope] ⇌ phosphatidate (1-16:1, 2-16:1) [endoplasmic reticulum membrane]

22. phosphatidate (1-18:0, 2-16:1) transport, cell envelope-ER membrane
   phosphatidate (1-18:0, 2-16:1) [cell envelope] ⇌ phosphatidate (1-18:0, 2-16:1) [endoplasmic reticulum membrane]

23. phosphatidate (1-18:1, 2-16:1) transport, cell envelope-ER membrane
   phosphatidate (1-18:1, 2-16:1) [cell envelope] ⇌ phosphatidate (1-18:1, 2-16:1) [endoplasmic reticulum membrane]

24. phosphatidate (1-16:0, 2-18:1) transport, cell envelope-ER membrane
   phosphatidate (1-16:0, 2-18:1) [cell envelope] ⇌ phosphatidate (1-16:0, 2-18:1) [endoplasmic reticulum membrane]

25. phosphatidate (1-16:1, 2-18:1) transport, cell envelope-ER membrane
   phosphatidate (1-16:1, 2-18:1) [cell envelope] ⇌ phosphatidate (1-16:1, 2-18:1) [endoplasmic reticulum membrane]

26. phosphatidate (1-18:0, 2-18:1) transport, cell envelope-ER membrane
   phosphatidate (1-18:0, 2-18:1) [cell envelope] ⇌ phosphatidate (1-18:0, 2-18:1) [endoplasmic reticulum membrane]

27. phosphatidate (1-18:1, 2-18:1) transport, cell envelope-ER membrane
   phosphatidate (1-18:1, 2-18:1) [cell envelope] ⇌ phosphatidate (1-18:1, 2-18:1) [endoplasmic reticulum membrane]

28. 1-phosphatidyl-1D-myo-inositol 4-phosphate (1-16:0, 2-16:1) transport, cell envelope-ER membrane
   1-phosphatidyl-1D-myo-inositol 4-phosphate (1-16:0, 2-16:1) [cell envelope] ⇌ 1-phosphatidyl-1D-myo-inositol 4-phosphate (1-16:0, 2-16:1) [endoplasmic reticulum membrane]

29. 1-phosphatidyl-1D-myo-inositol 4-phosphate (1-16:1, 2-16:1) transport, cell envelope-ER membrane
   1-phosphatidyl-1D-myo-inositol 4-phosphate (1-16:1, 2-16:1) [cell envelope] ⇌ 1-phosphatidyl-1D-myo-inositol 4-phosphate (1-16:1, 2-16:1) [endoplasmic reticulum membrane]

30. 1-phosphatidyl-1D-myo-inositol 4-phosphate (1-18:0, 2-16:1) transport, cell envelope-ER membrane
   1-phosphatidyl-1D-myo-inositol 4-phosphate (1-18:0, 2-16:1) [cell envelope] ⇌ 1-phosphatidyl-1D-myo-inositol 4-phosphate (1-18:0, 2-16:1) [endoplasmic reticulum membrane]

31. 1-phosphatidyl-1D-myo-inositol 4-phosphate (1-18:1, 2-16:1) transport, cell envelope-ER membrane
   1-phosphatidyl-1D-myo-inositol 4-phosphate (1-18:1, 2-16:1) [cell envelope] ⇌ 1-phosphatidyl-1D-myo-inositol 4-phosphate (1-18:1, 2-16:1) [endoplasmic reticulum membrane]

32. 1-phosphatidyl-1D-myo-inositol 4-phosphate (1-16:0, 2-18:1) transport, cell envelope-ER membrane
   1-phosphatidyl-1D-myo-inositol 4-phosphate (1-16:0, 2-18:1) [cell envelope] ⇌ 1-phosphatidyl-1D-myo-inositol 4-phosphate (1-16:0, 2-18:1) [endoplasmic reticulum membrane]

33. 1-phosphatidyl-1D-myo-inositol 4-phosphate (1-16:1, 2-18:1) transport, cell envelope-ER membrane
   1-phosphatidyl-1D-myo-inositol 4-phosphate (1-16:1, 2-18:1) [cell envelope] ⇌ 1-phosphatidyl-1D-myo-inositol 4-phosphate (1-16:1, 2-18:1) [endoplasmic reticulum membrane]

34. 1-phosphatidyl-1D-myo-inositol 4-phosphate (1-18:0, 2-18:1) transport, cell envelope-ER membrane
   1-phosphatidyl-1D-myo-inositol 4-phosphate (1-18:0, 2-18:1) [cell envelope] ⇌ 1-phosphatidyl-1D-myo-inositol 4-phosphate (1-18:0, 2-18:1) [endoplasmic reticulum membrane]

35. 1-phosphatidyl-1D-myo-inositol 4-phosphate (1-18:1, 2-18:1) transport, cell envelope-ER membrane
   1-phosphatidyl-1D-myo-inositol 4-phosphate (1-18:1, 2-18:1) [cell envelope] ⇌ 1-phosphatidyl-1D-myo-inositol 4-phosphate (1-18:1, 2-18:1) [endoplasmic reticulum membrane]

36. 1-phosphatidyl-1D-myo-inositol 4,5-bisphosphate (1-16:0, 2-16:1) transport, cell envelope-ER membrane
   1-phosphatidyl-1D-myo-inositol 4,5-bisphosphate (1-16:0, 2-16:1) [cell envelope] ⇌ 1-phosphatidyl-1D-myo-inositol 4,5-bisphosphate (1-16:0, 2-16:1) [endoplasmic reticulum membrane]

37. 1-phosphatidyl-1D-myo-inositol 4,5-bisphosphate (1-16:1, 2-16:1) transport, cell envelope-ER membrane
   1-phosphatidyl-1D-myo-inositol 4,5-bisphosphate (1-16:1, 2-16:1) [cell envelope] ⇌ 1-phosphatidyl-1D-myo-inositol 4,5-bisphosphate (1-16:1, 2-16:1) [endoplasmic reticulum membrane]

38. 1-phosphatidyl-1D-myo-inositol 4,5-bisphosphate (1-18:0, 2-16:1) transport, cell envelope-ER membrane
   1-phosphatidyl-1D-myo-inositol 4,5-bisphosphate (1-18:0, 2-16:1) [cell envelope] ⇌ 1-phosphatidyl-1D-myo-inositol 4,5-bisphosphate (1-18:0, 2-16:1) [endoplasmic reticulum membrane]

39. 1-phosphatidyl-1D-myo-inositol 4,5-bisphosphate (1-18:1, 2-16:1) transport, cell envelope-ER membrane
   1-phosphatidyl-1D-myo-inositol 4,5-bisphosphate (1-18:1, 2-16:1) [cell envelope] ⇌ 1-phosphatidyl-1D-myo-inositol 4,5-bisphosphate (1-18:1, 2-16:1) [endoplasmic reticulum membrane]

40. 1-phosphatidyl-1D-myo-inositol 4,5-bisphosphate (1-16:0, 2-18:1) transport, cell envelope-ER membrane
   1-phosphatidyl-1D-myo-inositol 4,5-bisphosphate (1-16:0, 2-18:1) [cell envelope] ⇌ 1-phosphatidyl-1D-myo-inositol 4,5-bisphosphate (1-16:0, 2-18:1) [endoplasmic reticulum membrane]

41. 1-phosphatidyl-1D-myo-inositol 4,5-bisphosphate (1-16:1, 2-18:1) transport, cell envelope-ER membrane
   1-phosphatidyl-1D-myo-inositol 4,5-bisphosphate (1-16:1, 2-18:1) [cell envelope] ⇌ 1-phosphatidyl-1D-myo-inositol 4,5-bisphosphate (1-16:1, 2-18:1) [endoplasmic reticulum membrane]

42. 1-phosphatidyl-1D-myo-inositol 4,5-bisphosphate (1-18:0, 2-18:1) transport, cell envelope-ER membrane
   1-phosphatidyl-1D-myo-inositol 4,5-bisphosphate (1-18:0, 2-18:1) [cell envelope] ⇌ 1-phosphatidyl-1D-myo-inositol 4,5-bisphosphate (1-18:0, 2-18:1) [endoplasmic reticulum membrane]

43. 1-phosphatidyl-1D-myo-inositol 4,5-bisphosphate (1-18:1, 2-18:1) transport, cell envelope-ER membrane
   1-phosphatidyl-1D-myo-inositol 4,5-bisphosphate (1-18:1, 2-18:1) [cell envelope] ⇌ 1-phosphatidyl-1D-myo-inositol 4,5-bisphosphate (1-18:1, 2-18:1) [endoplasmic reticulum membrane]

44. zymosteryl palmitoleate transport, ER membrane-cell envelope
   zymosteryl palmitoleate [endoplasmic reticulum membrane] ⇌ zymosteryl palmitoleate [cell envelope]

45. zymosteryl oleate transport, ER membrane-cell envelope
   zymosteryl oleate [endoplasmic reticulum membrane] ⇌ zymosteryl oleate [cell envelope]